Phenylalanine metabolism in Clostridioides difficile 630
Subsystem of Clostridium_difficile_630_SEED_model (csbl/Jenior_CdifficileGENRE_2021), a genome-scale metabolic model of Clostridioides difficile 630. It holds 4 reactions and 9 genes.
The model file names no subsystems; reactions are grouped by the subsystem or pathway that their identifiers have in BiGG, VMH, KEGG or MetaCyc, so a group may be only a fragment of its pathway.

reaction | equation | compartment | EC | gene rule | PMID
rxn00171_c0: acetaldehyde:NAD+ oxidoreductase (CoA-acetylating) | NAD + CoA + Acetaldehyde ⇌ NADH + Acetyl-CoA + H+ | cytosol_0 | 1.2.1.10 | fig|272563.8.peg.2013 or fig|272563.8.peg.3111 or fig|272563.8.peg.354 | -
rxn01895_c0: 2 Hydroxy 6 oxonona 2 4 diene 1 9 dioate succinylhydrolase | H2O + 2-Hydroxy-6-oxonona-2,4-diene-1,9-dioate → Succinate + H+ + Oxopent-4-enoate | cytosol_0 | 3.7.1.-, 3.7.1.14 | fig|272563.8.peg.3588 | -
rxn04604_c0: 2-hydroxy-6-ketononotrienedioate hydrolase | H2O + 2-Hydroxy-6-ketononatrienedioate → H+ + Fumarate + Oxopent-4-enoate | cytosol_0 | 3.7.1.-, 3.7.1.14 | fig|272563.8.peg.3588 | -
rxn00493_c0: L-Phenylalanine:2-oxoglutarate aminotransferase | 2-Oxoglutarate + L-Phenylalanine ⇌ L-Glutamate + Phenylpyruvate | cytosol_0 | 2.6.1.1, 2.6.1.5, 2.6.1.57 | (fig|272563.8.peg.2955 or fig|272563.8.peg.2499) or ((fig|272563.8.peg.2315 or fig|272563.8.peg.2624) and fig|272563.8.peg.1625) | -